One subsystem of Model Exported from COBRA Toolbox (emilpaulitz/PCM), a genome-scale metabolic model of an organism or community that the file does not name: 33 reactions and 68 genes.

1. carbamoyl-phosphate:L-aspartate carbamoyltransferase, EC 2.1.3.2
   Aspartate + Carbamoyl phosphate -> Orthophosphate + H+, proton + N-Carbamoyl-L-aspartate  (chloroplast)
   Genes: LOC113282852 or LOC113296622 or lcl_NC_039364.1_prot_XP_026400713.1_938

2. ATP:dTDP phosphotransferase, EC 2.7.4.6
   Adenosine 5-triphosphate + H+, proton + dTDP <-> Adenosine 5-diphosphate + dTTP  (chloroplast)
   Genes: LOC113276495 or LOC113281551

3. ATP:UMP phosphotransferase, EC 2.7.4.14, 2.7.4.22
   Adenosine 5-triphosphate + Uridine 5-phosphate <-> Adenosine 5-diphosphate + Uridine diphosphate  (chloroplast)
   Genes: LOC113289783 or LOC113300256

4. ATP:dCDP phosphotransferase, EC 2.7.4.6
   Adenosine 5-triphosphate + H+, proton + dCDP <-> Adenosine 5-diphosphate + dCTP  (chloroplast)
   Genes: LOC113276495 or LOC113281551

5. ATP:dUDP phosphotransferase, EC 2.7.4.6
   Adenosine 5-triphosphate + dUDP <-> Adenosine 5-diphosphate + dUTP  (chloroplast)
   Genes: LOC113276495 or LOC113281551

6. ATP:CMP phosphotransferase, EC 2.7.4.14, 2.7.4.25
   Adenosine 5-triphosphate + Cytidine 5-monophosphate <-> Adenosine 5-diphosphate + CDP  (chloroplast)
   Note: Imported from aragem model, gpr from Uniprot

7. ATP:CDP phosphotransferase, EC 2.7.4.6
   Adenosine 5-triphosphate + CDP -> Adenosine 5-diphosphate + Cytidine triphosphate  (chloroplast)
   Genes: LOC113276495 or LOC113281551

8. dUTP nucleotidohydrolase, EC 3.6.1.39
   H2O, water + dUTP -> Orthophosphate + H+, proton + dUDP  (chloroplast)
   Genes: atpB_GeneID:26895708_ATP_synthase_CF1_beta_subunit or lcl_NC_039358.1_prot_XP_026383218.1_297 or lcl_NC_039358.1_prot_XP_026402629.1_3794 or lcl_NC_039358.1_prot_XP_026419818.1_6669 or lcl_NC_039359.1_prot_XP_026446072.1_257 or lcl_NC_039360.1_prot_XP_026454185.1_806 or lcl_NC_039360.1_prot_XP_026454186.1_807 or lcl_NC_039360.1_prot_XP_026454187.1_808 or lcl_NC_039360.1_prot_XP_026455250.1_2274 or lcl_NC_039361.1_prot_XP_026377280.1_4362 or lcl_NC_039361.1_prot_XP_026381205.1_2510 or lcl_NC_039361.1_prot_XP_026381997.1_3764 or lcl_NC_039361.1_prot_XP_026461051.1_3926 or lcl_NC_039362.1_prot_XP_026385617.1_644 or lcl_NC_039362.1_prot_XP_026385859.1_933 or lcl_NC_039362.1_prot_XP_026385860.1_934 or lcl_NC_039362.1_prot_XP_026386053.1_1181 or lcl_NC_039362.1_prot_XP_026386391.1_1641 or lcl_NC_039362.1_prot_XP_026389182.1_5687 or lcl_NC_039362.1_prot_XP_026389596.1_6327 or lcl_NC_039362.1_prot_XP_026389597.1_6328 or lcl_NC_039363.1_prot_XP_026394625.1_4998 or lcl_NC_039363.1_prot_XP_026395619.1_6282 or lcl_NC_039364.1_prot_XP_026398592.1_1189 or lcl_NC_039364.1_prot_XP_026401252.1_1680 or lcl_NC_039364.1_prot_XP_026401923.1_2489 or lcl_NC_039364.1_prot_XP_026402213.1_2878 or lcl_NC_039365.1_prot_XP_026405837.1_1970 or lcl_NC_039365.1_prot_XP_026406424.1_2549 or lcl_NC_039365.1_prot_XP_026406797.1_2879 or lcl_NC_039365.1_prot_XP_026406945.1_3038 or lcl_NC_039366.1_prot_XP_026414400.1_3535 or lcl_NC_039366.1_prot_XP_026414610.1_3307 or lcl_NC_039366.1_prot_XP_026418890.1_423 or lcl_NC_039368.1_prot_XP_026425783.1_1073 or lcl_NC_039368.1_prot_XP_026425861.1_4569 or lcl_NC_039368.1_prot_XP_026425977.1_1325 or ndhK_GeneID:26895703_NADH_dehydrogenase_subunit_K
   Note: Evidence and GPR from Uniprot or BRENDA

9. ATP:thymidine 5'-phosphotransferase, EC 2.7.1.145, 2.7.1.21
   Adenosine 5-triphosphate + H+, proton + Thymidine -> Adenosine 5-diphosphate + dTMP  (chloroplast)
   Genes: LOC113288115 or LOC113321990
   Note: Imported from aragem model, gpr from Uniprot

10. ATP:deoxyuridine 5'-phosphotransferase, EC 2.7.1.145, 2.7.1.21
   Adenosine 5-triphosphate + H+, proton + Deoxyuridine -> Adenosine 5-diphosphate + dUMP  (chloroplast)
   Genes: LOC113288115 or LOC113321990
   Note: Imported from aragem model, gpr from Uniprot

11. 5,6-Dihydrouracil:NADP+ oxidoreductase, EC 1.3.1.2
   Nicotinamide adenine dinucleotide phosphate + 5,6-Dihydrouracil <-> Nicotinamide adenine dinucleotide phosphate - reduced + H+, proton + Uracil  (chloroplast)
   Genes: LOC113310494 or lcl_NC_039366.1_prot_XP_026414970.1_5504 or lcl_NC_039368.1_prot_XP_026426196.1_2327

12. 5,6-Dihydrothymine:NADP+ oxidoreductase, EC 1.3.1.2
   Nicotinamide adenine dinucleotide phosphate + (R)-5,6-Dihydrothymine <-> Nicotinamide adenine dinucleotide phosphate - reduced + H+, proton + Thymine  (chloroplast)
   Genes: LOC113310494 or lcl_NC_039366.1_prot_XP_026414970.1_5504 or lcl_NC_039368.1_prot_XP_026426196.1_2327

13. dUTP nucleotidohydrolase, EC 3.6.1.23
   H2O, water + H+, proton + dUTP -> Diphosphate, Pyrophosphate + dUMP  (chloroplast)
   Genes: unknown gene
   Note: Evidence and GPR from Uniprot or BRENDA

14. UMP:diphosphate phospho-alpha-D-ribosyltransferase, EC 2.4.2.9
   Diphosphate, Pyrophosphate + Uridine 5-phosphate <-> Uracil + 5-Phosphoribosyl 1-pyrophosphate  (chloroplast)
   Genes: LOC113310957

15. orotidine-5'-phosphate:diphosphate phospho-alpha-D-ribosyl-transferase, EC 2.4.2.10
   Diphosphate, Pyrophosphate + Orotidine 5'-phosphate <-> 2 H+, proton + 5-Phosphoribosyl 1-pyrophosphate + Orotate  (chloroplast)
   Genes: Potri.003G198500 or Potri.001G026300
   Note: Evidence and GPR from Uniprot or BRENDA

16. 3-ureidopropanoate amidohydrolase, EC 3.5.1.6
   H2O, water + H+, proton + 3-Ureidopropionate -> CO2, carbon dioxide + Ammonia + beta-Alanine  (chloroplast)
   Genes: unknown gene
   Note: Evidence and GPR from Uniprot or BRENDA

17. cytidine aminohydrolase, EC 3.5.4.5
   H2O, water + H+, proton + Cytidine -> Ammonia + Uridine  (chloroplast)
   Genes: Potri.006G150600 or Potri.018G066400
   Note: Evidence and GPR from Uniprot or BRENDA

18. ATP:uridine 5'-phosphotransferase, EC 2.7.1.213, 2.7.1.48
   Adenosine 5-triphosphate + Uridine -> Adenosine 5-diphosphate + H+, proton + Uridine 5-phosphate  (chloroplast)
   Genes: lcl_NC_039361.1_prot_XP_026381997.1_3764 or lcl_NC_039362.1_prot_XP_026386053.1_1181
   Note: Imported from aragem model, gpr from Uniprot

19. UTP:formate 2'-oxidoreductase, EC 1.1.98.6
   Formate + Uridine triphosphate + H+, proton -> H2O, water + CO2, carbon dioxide + dUTP  (chloroplast)
   Note: Evidence and GPR from Uniprot or BRENDA

20. cytidine-5'-monophosphate phosphohydrolase, EC 3.1.3.5, 3.1.3.91
   H2O, water + Cytidine 5-monophosphate -> Orthophosphate + Cytidine  (chloroplast)
   Genes: lcl_NC_039359.1_prot_XP_026446408.1_672
   Note: Evidence and GPR from Uniprot or BRENDA

21. ATP:cytidine 5'-phosphotransferase, EC 2.7.1.213, 2.7.1.48
   Adenosine 5-triphosphate + Cytidine -> Adenosine 5-diphosphate + Cytidine 5-monophosphate + H+, proton  (chloroplast)
   Genes: lcl_NC_039361.1_prot_XP_026381997.1_3764 or lcl_NC_039362.1_prot_XP_026386053.1_1181
   Note: Imported from aragem model, gpr from Uniprot

22. ATP:pseudouridine 5'-phosphotransferase, EC 2.7.1.83
   Adenosine 5-triphosphate + H+, proton + Pseudouridine -> Adenosine 5-diphosphate + Pseudouridine 5'-phosphate  (chloroplast)
   Genes: Potri.004G151600 or Potri.004G152100
   Note: Evidence and GPR from Uniprot or BRENDA

23. uracil hydro-lyase (adding D-ribose 5-phosphate;pseudouridine-5'-phosphate-forming), EC 4.2.1.70
   2 H+, proton + Uracil + D-Ribose 5-phosphate <-> H2O, water + Pseudouridine 5'-phosphate  (chloroplast)
   Genes: Potri.013G154200 or Potri.009G048600 or Potri.002G014366 or Potri.005G199300 or Potri.002G014432 or Potri.005G247000 or Potri.001G254001
   Note: Evidence and GPR from Uniprot or BRENDA

24. uridine 5'-monophosphate phosphohydrolase, EC 3.1.3.5
   H2O, water + Uridine 5-phosphate -> Orthophosphate + Uridine  (chloroplast)
   Genes: lcl_NC_039359.1_prot_XP_026446408.1_672
   Note: Evidence and GPR from Uniprot or BRENDA

25. GTP:uridine 5'-phosphotransferase, EC 2.7.1.48
   Guanosine triphosphate + Uridine -> Guanosine diphosphate + H+, proton + Uridine 5-phosphate  (chloroplast)
   Genes: lcl_NC_039361.1_prot_XP_026381997.1_3764 or lcl_NC_039362.1_prot_XP_026386053.1_1181
   Note: Imported from aragem model, gpr from Uniprot

26. deoxycytidine aminohydrolase, EC 3.5.4.5
   H2O, water + H+, proton + Deoxycytidine -> Ammonia + Deoxyuridine  (chloroplast)
   Genes: Potri.006G150600 or Potri.018G066400
   Note: Evidence and GPR from Uniprot or BRENDA

27. dCMP aminohydrolase, EC 3.5.4.12
   H2O, water + H+, proton + dCMP -> Ammonia + dUMP  (chloroplast)
   Genes: Potri.012G097800 or Potri.015G096400
   Note: Evidence and GPR from Uniprot or BRENDA

28. 5,6-dihydrouracil amidohydrolase, EC 3.5.2.2
   H2O, water + 5,6-Dihydrouracil <-> 3-Ureidopropionate  (chloroplast)
   Genes: unknown gene
   Note: Evidence and GPR from Uniprot or BRENDA

29. dCTP aminohydrolase, EC 3.5.4.13
   H2O, water + dCTP -> Ammonia + 3 H+, proton + dUTP  (chloroplast)
   Note: Evidence and GPR from Uniprot or BRENDA

30. GTP:cytidine 5'-phosphotransferase, EC 2.7.1.48
   Guanosine triphosphate + Cytidine -> Guanosine diphosphate + Cytidine 5-monophosphate + H+, proton  (chloroplast)
   Genes: lcl_NC_039361.1_prot_XP_026381997.1_3764 or lcl_NC_039362.1_prot_XP_026386053.1_1181
   Note: Imported from aragem model, gpr from Uniprot

31. ATP:UDP phosphotransferase, EC 2.7.4.6
   Adenosine 5-triphosphate + Uridine diphosphate -> Adenosine 5-diphosphate + Uridine triphosphate  (chloroplast)
   Genes: LOC113276495 or LOC113281551

32. (S)-dihydroorotate:quinone oxidoreductase, EC 1.3.5.2
   Quinone + (S)-Dihydroorotate -> Hydroquinone + Orotate  (chloroplast)
   Genes: lcl_NC_039366.1_prot_XP_026413777.1_3018
   Note: Evidence and GPR from Uniprot or BRENDA

33. orotidine-5'-phosphate carboxy-lyase (UMP-forming), EC 4.1.1.23
   Orotidine 5'-phosphate -> CO2, carbon dioxide + 2 H+, proton + Uridine 5-phosphate  (chloroplast)
   Genes: Potri.003G198500 or Potri.001G026300
   Note: Evidence and GPR from Uniprot or BRENDA

Subsystem: Pyrimidine metabolism